One subsystem of EMBL GEMs Conexibacter woesei Iso977N, a genome-scale metabolic model of Conexibacter woesei Iso977N: 3 reactions and 1 gene.
The model file names no subsystems; reactions are grouped by the subsystem or pathway that their identifiers have in BiGG, VMH, KEGG or MetaCyc, so a group may be only a fragment of its pathway.

- ATP + Deoxyadenosine → ADP + DAMP + H+ in the cytosol. Deoxyadenosine kinase (EC 2.7.1.76), no gene assigned.
- ATP + Deoxyguanosine → ADP + DGMP + H+ in the cytosol. Deoxyguanosine kinase (EC 2.7.1.113, 2.7.1.145, 2.7.1.74), no gene assigned.
- ATP + IDP → ADP + ITP in the cytosol. Nucleoside diphosphate kinase  ATPIDP (EC 2.7.4.6), encoded by WP_027008377.1.

Subsystem: Purine metabolism